MIT1002-GEM (C-CoMP-STC/GEM-mit1002): Galactose metabolism
Organism: an organism or community that the file does not name
23 reactions and 12 genes.
The model file names no subsystems; reactions are grouped by the subsystem or pathway that their identifiers have in BiGG, VMH, KEGG or MetaCyc, so a group may be only a fragment of its pathway.

reaction | equation | compartment | EC | gene rule | PMID
rxn02316_c0: UTP:D-Tagatose 6-phosphate 1-phosphotransferase | UTP + D-Tagatose 6-phosphate → UDP + H+ + D-Tagatose 1,6-biphosphate | cytosol | 2.7.1.11 | sqiK | -
rxn02317_c0: ITP:D-Tagatose 6-phosphate 1-phosphotransferase | ITP + D-Tagatose 6-phosphate ⇌ H+ + IDP + D-Tagatose 1,6-biphosphate | cytosol | 2.7.1.11 | sqiK | -
rxn00890_c0: 3-O-alpha-D-Galactosyl-1D-myo-inositol galactohydrolase | H2O + Galactinol ⇌ Galactose + L-Inositol | cytosol | 3.2.1.22 | galA | -
rxn00814_c0: D-Galactose:oxygen 6-oxidoreductase | H2O + O2 + Galactose → H2O2 + H+ + D-Galactonate | cytosol | 1.1.3.9 | G_WP_049587777.1 | -
rxn00977_c0: Epimelibiose galactohydrolase | H2O + Epimelibiose ⇌ Galactose + D-Mannose | cytosol | 3.2.1.22 | galA | -
rxn00817_c0: melibiose galactohydrolase | H2O + Melibiose ⇌ D-Glucose + Galactose | cytosol | 3.2.1.22 | galA | -
rxn00819_c0: Galactosylglycerol galactohydrolase | H2O + Galactosylglycerol ⇌ Glycerol + Galactose | cytosol | 3.2.1.22 | galA | -
rxn00808_c0: ATP:D-galactose 1-phosphotransferase | ATP + Galactose → ADP + H+ + D-Galactose 1-phosphate | cytosol | 2.7.1.6 | galK or galK | -
rxn00355_c0: UTP:alpha-D-galactose-1-phosphate uridylyltransferase | UTP + D-Galactose 1-phosphate → PPi + UDP-galactose | cytosol | 2.7.7.10 | galT | -
rxn00214_c0: UDPglucose 4-epimerase | UDP-glucose ⇌ UDP-galactose | cytosol | 5.1.3.2 | G_WP_049587399.1 and galE | -
rxn00701_c0: UDPglucose:alpha-D-galactose-1-phosphate uridylyltransferase | UDP-glucose + D-Galactose 1-phosphate ⇌ UDP-galactose + Glucose-1-phosphate | cytosol | 2.7.7.12 | galT | -
rxn02093_c0: Melibiitol galactohydrolase | H2O + Melibiitol ⇌ Galactose + Sorbitol | cytosol | 3.2.1.22 | galA | -
rxn40368_c0: D-galactose 1-epimerase | Galactose ⇌ alpha-D-Galactose | cytosol | - | galM | -
rxn15121_c0: ATP:D-galactose 1-phosphotransferase | ATP + alpha-D-Galactose → ADP + H+ + D-Galactose 1-phosphate | cytosol | 2.7.1.6 | galK | -
rxn00810_c0: D-Galactose:NAD+ 1-oxidoreductase | NAD + Galactose ⇌ NADH + H+ + D-Galactono-1,4-lactone | cytosol | 1.1.1.48, 1.1.1.120 | SQ-DH | -
rxn11551_c0: galactitol:NAD+ 1-oxidoreductase | NADH + H+ + Galactose ⇌ NAD + Dulcose | cytosol | 1.1.1.21 | akr1B | -
rxn02315_c0: CTP:D-Tagatose 6-phosphate 1-phosphotransferase | CTP + D-Tagatose 6-phosphate → H+ + CDP + D-Tagatose 1,6-biphosphate | cytosol | 2.7.1.11 | sqiK | -
rxn02314_c0: ATP:D-tagatose-6-phosphate 1-phosphotransferase | ATP + D-Tagatose 6-phosphate → ADP + H+ + D-Tagatose 1,6-biphosphate | cytosol | 2.7.1.144, 2.7.1.56, 2.7.1.11 | sqiK | -
rxn03504_c0: N-Acetyl-D-galactosamine 6-phosphate amidohydrolase | H2O + N-Acetyl-D-galactosamine 6-phosphate ⇌ Acetate + D-Galactosamine 6-phosphate | cytosol | 3.5.1.25 | nagA | -
rxn02596_c0: a-galactosidase (stachyose) | H2O + Stachyose → Galactose + Melitose | cytosol | 3.2.1.22 | galA | -
rxn00818_c0: Raffinose galactohydrolase | H2O + Melitose → Sucrose + Galactose | cytosol | 3.2.1.22 | galA | -
rxn03838_c0: rxn03838 | H2O + Manninotriose → Galactose + Melibiose | cytosol | 3.2.1.22 | galA | -
rxn02429_c0: ATP:2-dehydro-3-deoxy-galactonokinase | ATP + 2-Dehydro-3-deoxy-D-galactonate ⇌ ADP + H+ + 2-Dehydro-3-deoxy-D-galactonate 6-phosphate | cytosol | 2.7.1.178, 2.7.1.58 | algpul_kdgk | -